Pathway: Mismatch repair - Sphingomonas sp. LM7
KEGG pathway splm03430
Organism: Sphingomonas sp. LM7 (Prokaryotes > Bacteria > Alphaproteobacteria > Sphingomonas)
Derived from the reference map by orthology, which does not show that the pathway is active here.
Class: Genetic Information Processing > Replication and repair

Genes:
  BXU08_11990: DNA mismatch repair protein MutS [K03555]
  BXU08_06235: DNA mismatch repair protein MutL [K03572]
  BXU08_04655: DNA helicase II [K03657; EC 5.6.2.4]
  BXU08_10745: exodeoxyribonuclease VII large subunit [K03601; EC 3.1.11.6]
  BXU08_13000: exodeoxyribonuclease VII small subunit [K03602; EC 3.1.11.6]
  BXU08_14935: DNA polymerase III subunit epsilon [K10857; EC 3.1.11.-]
  BXU08_03530: single-stranded-DNA-specific exonuclease RecJ [K07462; EC 3.1.-.-]
  BXU08_13965: single-stranded DNA-binding protein [K03111]
  BXU08_06065: DNA polymerase III subunit alpha [K02337; EC 2.7.7.7]
  BXU08_12220: DNA polymerase III subunit beta [K02338; EC 2.7.7.7]
  BXU08_01785: DNA polymerase III subunit gamma/tau [K02343; EC 2.7.7.7]
  BXU08_14365: DNA polymerase III subunit delta [K02340; EC 2.7.7.7]
  BXU08_04590: DNA polymerase III subunit delta' [K02341; EC 2.7.7.7]
  BXU08_14275: DNA polymerase III subunit epsilon [K02342; EC 2.7.7.7]
  BXU08_04110: DNA polymerase III subunit chi [K02339; EC 2.7.7.7]
  BXU08_17225: DNA ligase (NAD(+)) LigA [K01972; EC 6.5.1.2]
